One subsystem of Model Exported from COBRA Toolbox (emilpaulitz/PCM), a genome-scale metabolic model of Arabidopsis thaliana: 8 reactions and 11 genes.

reaction | equation | compartment | EC | gene rule | PMID
ATP:L-aspartate 4-phosphotransferase | Adenosine 5-triphosphate + Aspartate => Adenosine 5-diphosphate + Aspartyl-4-phosphate | chloroplast | 2.7.2.4 | LOC110868570 or LOC110879567 or LOC110924030 or LOC110926416 or lcl_NC_035449.2_prot_XP_022025871.1_2278 or lcl_NC_035449.2_prot_XP_022025872.1_2279 or lcl_NC_035449.2_prot_XP_022025873.1_2277 | -
L-Aspartate-4-semialdehyde:NADP+ oxidoreductase (phosphorylating) | NADP+ + Orthophosphate + Aspartate 4-semialdehyde <=> NADPH + H+, proton + Aspartyl-4-phosphate | chloroplast | 1.2.1.11 | LOC110894530 | -
L-Homoserine:NAD+ oxidoreductase | NAD+ + Homoserine <=> NADH + H+, proton + Aspartate 4-semialdehyde | chloroplast | 1.1.1.3 | LOC110879567 | -
L-homoserine:NADP+ oxidoreductase | NADP+ + Homoserine <=> NADPH + H+, proton + Aspartate 4-semialdehyde | chloroplast | 1.1.1.3 | LOC110879567 | -
2,3,4,5-tetrahydrodipicolinate:NAD+ 4-oxidoreductase | H2O, water + NAD+ + 2,3,4,5-Tetrahydrodipicolinate <=> NADH + H+, proton + (2S,4S)-4-Hydroxy-2,3,4,5-tetrahydrodipicolinate | chloroplast | 1.17.1.8 | LOC110939932 | -
2,3,4,5-tetrahydrodipicolinate:NADP+ 4-oxidoreductase | H2O, water + NADP+ + 2,3,4,5-Tetrahydrodipicolinate <=> NADPH + H+, proton + (2S,4S)-4-Hydroxy-2,3,4,5-tetrahydrodipicolinate | chloroplast | 1.17.1.8 | LOC110939932 | -
LL-2,6-diaminoheptanedioate:2-oxoglutarate aminotransferase | alpha-Ketoglutarate, 2-Oxoglutarate + Diaminopimelate <=> H2O, water + Glutamate + H+, proton + 2,3,4,5-Tetrahydrodipicolinate | chloroplast | 2.6.1.83 | LOC110940144 | -
LL-2,6-Diaminoheptanedioate 2-epimerase | Diaminopimelate <=> meso-Diaminopimelate | chloroplast | 5.1.1.7 | LOC110904395 | -

Genes: LOC110868570, LOC110879567, LOC110924030, LOC110926416, lcl_NC_035449.2_prot_XP_022025871.1_2278, lcl_NC_035449.2_prot_XP_022025872.1_2279, lcl_NC_035449.2_prot_XP_022025873.1_2277, LOC110894530, LOC110904395, LOC110939932, LOC110940144

Subsystem: Lysine biosynthesis